Histidine metabolism in Escherichia coli EC4436
Subsystem of AGORA2 Escherichia coli EC4436, a genome-scale metabolic model of Escherichia coli EC4436, version 2.01. It holds 17 reactions and 21 genes.

reaction | equation | compartment | EC | gene rule | PMID
ATP phosphoribosyltransferase | ATP + 5-Phospho-alpha-D-ribose 1-diphosphate -> Diphosphate + 1-(5-Phosphoribosyl)-ATP | cytosol | 2.4.2.17 | 1005532.3.2528_1.peg | -
phosphoribosyl-ATP pyrophosphatase | H2O + 1-(5-Phosphoribosyl)-ATP -> H+ + Diphosphate + 1-(5-Phosphoribosyl)-AMP | cytosol | 3.6.1.31 | 1005532.3.2535_5_4.peg | -
phosphoribosyl-AMP cyclohydrolase | H2O + 1-(5-Phosphoribosyl)-AMP -> 1-(5-Phosphoribosyl)-5-[(5-phosphoribosylamino)methylideneamino]imidazole-4-carboxamide | cytosol | 3.5.4.19 | 1005532.3.2535_5_4.peg | -
1-(5-phosphoribosyl)-5-[(5-phosphoribosylamino)methylideneamino)imidazole-4-carboxamide isomerase | 1-(5-Phosphoribosyl)-5-[(5-phosphoribosylamino)methylideneamino]imidazole-4-carboxamide <-> 5-[(5-phospho-1-deoxyribulos-1-ylamino)methylideneamino]-1-(5-phosphoribosyl)imidazole-4-carboxamide | cytosol | 5.3.1.16 | 1005532.3.2533_6.peg | -
Imidazole-glycerol-3-phosphate synthase | L-glutamine + 5-[(5-phospho-1-deoxyribulos-1-ylamino)methylideneamino]-1-(5-phosphoribosyl)imidazole-4-carboxamide -> 5-Amino-1-(5-Phospho-D-ribosyl)imidazole-4-carboxamide + D-erythro-1-(Imidazol-4-yl)glycerol 3-phosphate + L-glutamate + H+ | cytosol | 2.4.2.- | 1005532.3.2532_7.peg | -
imidazoleglycerol-phosphate dehydratase | D-erythro-1-(Imidazol-4-yl)glycerol 3-phosphate -> H2O + 3-(Imidazol-4-yl)-2-oxopropyl phosphate | cytosol | 4.2.1.19 | 1005532.3.2531_11_8.peg | -
Histidinol-phosphate aminotransferase (EC 2.6.1.9) | 2-Oxoglutarate + L-Histidinol phosphate <-> L-glutamate + 3-(Imidazol-4-yl)-2-oxopropyl phosphate | cytosol | 2.6.1.9 | 1005532.3.2530_9.peg | -
formimidoylglutamase | N-Formimidoyl-L-glutamate + H2O + H+ -> Formamide + L-glutamate | cytosol | 3.5.3.8 | ECEC4436_RS02430 | -
histidinol-phosphatase | H2O + L-Histidinol phosphate -> L-Histidinol + phosphate | cytosol | 3.1.3.15 | 1005532.3.2531_11_8.peg | -
histidinol dehydrogenase | H2O + L-Histidinol + 2 NAD+ -> 3 H+ + L-histidine + 2 NADH | cytosol | 1.1.1.23 | 1005532.3.2529_15.peg | -
Histidase | L-histidine -> Ammonium + Urocanate | cytosol | 4.3.1.3 | ECEC4436_RS29575 or WP_001301840.1 | -
Histidine Decarboxylase | H+ + L-histidine -> CO2 + Histamine | cytosol | 4.1.1.22, 4.1.1.28 | WP_001005582.1 or ECEC4436_RS02665 | -
L-histidinol:NAD+ oxidoreductase | L-Histidinol + NAD+ <-> H+ + L-Histidinal + NADH | cytosol | - | (WP_001302028.1 or ECEC4436_RS13085) or (WP_001302028.1 or ECEC4436_RS13085) | -
L-histidinal:NAD+ oxidoreductase | H2O + L-Histidinal + NAD+ -> 2 H+ + L-histidine + NADH | cytosol | - | (ECEC4436_RS13085 or WP_001302028.1) or (ECEC4436_RS13085 or WP_001302028.1) | -
Imidazole Acetaldeyde Dehydrogenase | H2O + imidazole-4-acetaldehyde + NAD+ -> 2 H+ + imidazol-4-ylacetate + NADH | cytosol | 1.2.1.3 | WP_001301920.1 or WP_000115947.1 or WP_001075665.1 or WP_000048659.1 or WP_000153502.1 | -
iad[c] amidohydrolase | H2O + Indole-3-acetamide -> indole-3-acetate + Ammonium | cytosol | 3.5.1.4 | ECEC4436_RS24040 | -
N-Formyl-L-aspartate amidohydrolase | H2O + N-Formyl-L-aspartate <-> L-aspartate + Formate | cytosol | - | ECEC4436_RS14530 | -